Path2Models BMID000000140683: Carotenoid biosynthesis
Organism: Gordonia polyisoprenivorans (strain DSM 44266 / VH2)
12 reactions and 5 genes.
The model assigns no subsystems; reactions are grouped by the KEGG pathway of their KEGG reaction, so a group may be only a fragment of its pathway. Arrows are two-way because the pipeline did not curate directions.

1. carotenoid beta-end group lyase (decyclizing) (MNXR15795_i), EC 5.5.1.-, 5.5.1.19
   neurosporene <=> beta-zeacarotene  (intracellular)
   Genes: GPOL_RS11550 [GPOL_c23090]
   KEGG R04801

2. carotenoid beta-end group lyase (decyclizing) (MNXR17616_i), EC 5.5.1.19
   beta-zeacarotene <=> 7,8-Dihydro-beta-carotene  (intracellular)
   Genes: GPOL_RS11550 [GPOL_c23090]
   KEGG R07856

3. carotenoid beta-end group lyase (decyclizing) (MNXR16029_i), EC 5.5.1.19
   lycopene <=> gamma-carotene  (intracellular)
   Genes: GPOL_RS11550 [GPOL_c23090]
   KEGG R05341

4. carotenoid beta-end group lyase (decyclizing) (MNXR15454_i), EC 5.5.1.19
   all-trans-beta-carotene <=> gamma-carotene  (intracellular)
   Genes: GPOL_RS11550 [GPOL_c23090]
   KEGG R03824

5. carotenoid beta-end group lyase (decyclizing) (MNXR60336_i), EC 5.5.1.-, 5.5.1.19
   delta-carotene <=> alpha-carotene  (intracellular)
   Genes: GPOL_RS11550 [GPOL_c23090]
   KEGG R06962

6. beta-cryptoxanthin,NADH:oxygen 3'-oxidoreductase (MNXR9392_i), EC 1.14.13.129
   H2O + zeaxanthin + NAD(+) <=> H(+) + NADH(2-) + beta-cryptoxanthin + dioxygen  (intracellular)
   KEGG R07559

7. beta-carotene,NADH:oxygen 3-oxidoreductase (MNXR9391_i), EC 1.14.13.129
   beta-cryptoxanthin + H2O + NAD(+) <=> H(+) + NADH(2-) + dioxygen + all-trans-beta-carotene  (intracellular)
   KEGG R07558

8. torulene:oxygen 4',5'-oxidoreductase (bond-cleaving) (MNXR9561_i), EC 1.13.11.59
   dioxygen + torulene <=> 3-methylbut-2-enal + 4'-apo-beta-carotenal  (intracellular)
   Genes: MetaCyc_GJWY_146_MONOMER
   KEGG R09782

9. Geranylgeranyl-diphosphate:geranylgeranyl-diphosphate geranylgeranyltransferase (MNXR57020_i), EC 2.5.1.32, 2.5.1.99
   2 Geranylgeranyl diphosphate <=> diphosphate(3-) + (1R,2R,3R)-prephytoene diphosphate  (intracellular)
   KEGG R02065

10. prephytoene diphosphate:geranylgeranyl-diphosphate geranylgeranyltransferase (MNXR8603_i), EC 2.5.1.32, 2.5.1.99
   diphosphate(3-) + all-trans-phytoene <=> (1R,2R,3R)-prephytoene diphosphate  (intracellular)
   Genes: MetaCyc_GJWY_4817_MONOMER
   KEGG R07270

11. prephytoene diphosphate:geranylgeranyl-diphosphate geranylgeranyltransferase (MNXR15602_i), EC 2.5.1.32
   diphosphate(3-) + 15-cis-phytoene <=> (1R,2R,3R)-prephytoene diphosphate  (intracellular)
   KEGG R04218

12. 15-cis-phytoene:acceptor oxidoreductase (MNXR61213_i), EC 1.3.99.-, 1.3.99.28, 1.3.99.29, 1.3.99.30, 1.3.99.31
   15-cis-phytoene + an oxidized electron acceptor <=> all-trans-phytofluene + AH2  (intracellular)
   Genes: MetaCyc_GJWY_4815_MONOMER or MetaCyc_GJWY_4816_MONOMER
   KEGG R09692